Valine, leucine, and isoleucine metabolism in an organism or community that the file does not name
Subsystem of bin_4_operams (gzampieri/coco_paper), a genome-scale metabolic model of an organism or community that the file does not name. It holds 7 reactions and 2 genes.
The model file names no subsystems; reactions are grouped by the subsystem or pathway that their identifiers have in BiGG, VMH, KEGG or MetaCyc, so a group may be only a fragment of its pathway.

reaction | equation | compartment | EC | gene rule | PMID
ACHBS: 2-aceto-2-hydroxybutanoate synthase | 2-Oxobutanoate + H+ + Pyruvate -> (S)-2-Aceto-2-hydroxybutanoate + CO2 | cytosol | 2.2.1.6 | - | -
KARA2: Ketol-acid reductoisomerase (2-Acetolactate) | (S)-2-Aceto-2-hydroxybutanoate + H+ + NADPH <-> (R)-2,3-Dihydroxy-3-methylpentanoate + NADP+ | cytosol | 1.1.1.86 | - | -
ILETA: Isoleucine transaminase | 2-Oxoglutarate + L-Isoleucine <-> (S)-3-Methyl-2-oxopentanoate + L-Glutamate | cytosol | 2.6.1.42 | bin_4_operams__7_21 | -
LEUTA: Leucine transaminase | 2-Oxoglutarate + L-Leucine <-> 4-Methyl-2-oxopentanoate + L-Glutamate | cytosol | 2.6.1.67 | bin_4_operams__7_21 | -
LLEUDr: L leucine dehydrogenase | H2O + L-Leucine + NAD+ <-> 4-Methyl-2-oxopentanoate + H+ + NADH + Ammonium | cytosol | 1.4.1.9 | bin_4_operams__12_7 | -
VALTA: Valine transaminase | 2-Oxoglutarate + L-Valine <-> 3-Methyl-2-oxobutanoate + L-Glutamate | cytosol | 2.6.1.6 | bin_4_operams__7_21 | -
VALDHr: Valine dehydrogenase | H2O + NAD+ + L-Valine <-> 3-Methyl-2-oxobutanoate + H+ + NADH + Ammonium | cytosol | 1.4.1.23, 1.4.1.9 | bin_4_operams__12_7 | -